# De Novo Triacylglycerol Biosynthesis TG(18:1(11Z)/18:1(11Z)/20:1(11Z)) (SMP0090125, PW091145)

Organism: Rattus norvegicus
Category: Metabolic

## Description
A triglyceride (TG, triacylglycerol, TAG, or triacylglyceride) is an ester derived from glycerol and three fatty acids. Triglycerides are the main constituents of body fat in humans and other animals, as well as vegetable fat. They are also present in the blood to enable the bidirectional transference of adipose fat and blood glucose from the liver, and are a major component of human skin oils (Wikipedia). De novo biosynthesis of triglycerides is also known as the phosphatidic acid pathway, and it is mainly associated with the liver and adipose tissue. All membrane-localized enzymes are coloured dark green in the image. First, dihydroxyacetone phosphate (or glycerone phosphate) from glycolysis is used by the cytosolic enzyme glycerol-3-phosphate dehydrogenase [NAD(+)] to synthesize sn-glycerol 3-phosphate. Second, the mitochondrial outer membrane enzyme glycerol-3-phosphate acyltransferase esterifies an acyl-group to the sn-1 position of sn-glycerol 3-phosphate to form 1-acyl-sn-glycerol 3-phosphate (lysophosphatidic acid or LPA). The next three steps are localized to the endoplasmic reticulum membrane. The enzyme 1-acyl-sn-glycerol-3-phosphate acyltransferase converts LPA into phosphatidic acid (1,2-diacyl-sn-glycerol 3-phosphate) by esterifying an acyl-group to the sn-2 position of the glycerol backbone. Next, magnesium-dependent phosphatidate phosphatase catalyzes the conversion of phosphatidic acid into diacylglycerol. Last, the enzyme diacylglycerol O-acyltransferase synthesizes triacylglycerol from diacylglycerol and a fatty acyl-CoA.

## Reactions and transport
1. NADH + Dihydroxyacetone phosphate + Hydrogen Ion => NAD + Glycerol 3-phosphate; catalysed by Glycerol-3-phosphate dehydrogenase [NAD(+)], cytoplasmic (Gpd1l)
2. Glycerol 3-phosphate + cis-Vaccenoyl-CoA => Coenzyme A + LPA(18:1(11Z)/0:0); catalysed by Glycerol-3-phosphate acyltransferase 2, mitochondrial (Gpat2)
3. Transport: LPA(18:1(11Z)/0:0) [Mitochondrial Outer Membrane] => LPA(18:1(11Z)/0:0) [Endoplasmic Reticulum Membrane]
4. LPA(18:1(11Z)/0:0) + cis-Vaccenoyl-CoA => Coenzyme A + PA(18:1(11Z)/18:1(11Z)); catalysed by 1-acylglycerol-3-phosphate O-acyltransferase 1
5. Water + PA(18:1(11Z)/18:1(11Z)) => Phosphate + DG(18:1(11Z)/18:1(11Z)/0:0); catalysed by Lipin 2
6. Gondoyl-CoA + DG(18:1(11Z)/18:1(11Z)/0:0) => Coenzyme A + TG(18:1(11Z)/18:1(11Z)/20:1(11Z)); catalysed by Diacylglycerol O-acyltransferase (Dgat1)

## Linked pathways
Glycolysis via Dihydroxyacetone phosphate

## Proteins
Glycerol-3-phosphate dehydrogenase [NAD(+)] (Gpd1l, D3ZAP9); Glycerol-3-phosphate acyltransferase 2, mitochondrial (Gpat2, D3ZI76); 1-acylglycerol-3-phosphate O-acyltransferase 1; Lipin 2; Diacylglycerol O-acyltransferase 1 (Dgat1, Q9ERM3)

## Metabolites
Coenzyme A; DG(18:1(11Z)/18:1(11Z)/0:0); Dihydroxyacetone phosphate; Glycerol 3-phosphate; Gondoyl-CoA; Hydrogen Ion; LPA(18:1(11Z)/0:0); NAD; NADH; PA(18:1(11Z)/18:1(11Z)); Phosphate; TG(18:1(11Z)/18:1(11Z)/20:1(11Z)); Water; cis-Vaccenoyl-CoA